KBase model GCF_000299455.1: Citrate cycle (TCA cycle)
Organism: Escherichia coli O104:H4 str. 2011C-3493
11 reactions and 12 genes.
The model file names no subsystems; reactions are grouped by the subsystem or pathway that their identifiers have in BiGG, VMH, KEGG or MetaCyc, so a group may be only a fragment of its pathway.

1. (S)-malate:NAD+ oxidoreductase, EC 1.1.1.299, 1.1.1.37
   NAD + L-Malate <-> NADH + Oxaloacetate + H+  (cytosol)
   Genes: O3K_02785
   KEGG R00342

2. acetyl-CoA:oxaloacetate C-acetyltransferase (thioester-hydrolysing), EC 2.3.3.1, 2.3.3.16, 2.3.3.3
   H2O + Acetyl-CoA + Oxaloacetate -> CoA + H+ + Citrate  (cytosol)
   Genes: O3K_18045
   KEGG R00351

3. citrate hydro-lyase (cis-aconitate-forming), EC 4.2.1.3, 4.2.1.4
   Citrate <-> H2O + cis-Aconitate  (cytosol)
   Genes: O3K_20975 or O3K_13960
   KEGG R01325

4. isocitrate hydro-lyase (cis-aconitate-forming), EC 4.2.1.3
   Isocitrate <-> H2O + cis-Aconitate  (cytosol)
   Genes: O3K_20975 or O3K_13960
   KEGG R01900

5. Succinate:CoA ligase (ADP-forming), EC 6.2.1.5
   ATP + CoA + Succinate <-> ADP + Phosphate + Succinyl-CoA  (cytosol)
   Genes: O3K_18000 and O3K_18005
   KEGG R00405

6. succinyl-CoA:enzyme N6-(dihydrolipoyl)lysine S-succinyltransferase, EC 2.3.1.61
   Succinyl-CoA + Dihydrolipoamide <-> CoA + S-Succinyldihydrolipoamide  (cytosol)
   Genes: O3K_18010
   KEGG R02570

7. 3-Carboxy-1-hydroxypropyl-ThPP:lipoamde, EC 1.2.4.2
   Lipoamide + 3-Carboxy-1-hydroxypropyl-ThPP <-> TPP + S-Succinyldihydrolipoamide  (cytosol)
   Genes: O3K_18015
   KEGG R03316

8. 2-Oxoglutarate:Thiamin diphosphate 2-oxidoreductase(decarboxylating, EC 1.2.4.2
   2-Oxoglutarate + TPP + H+ -> CO2 + 3-Carboxy-1-hydroxypropyl-ThPP  (cytosol)
   Genes: O3K_18015
   KEGG R00621

9. (S)-malate hydro-lyase (fumarate-forming), EC 4.2.1.2
   L-Malate <-> H2O + Fumarate  (cytosol)
   Genes: O3K_12175 or O3K_23265 or O3K_12180
   KEGG R01082

10. Isocitrate:NADP+ oxidoreductase (decarboxylating), EC 1.1.1.42
   NADP + Isocitrate <-> NADPH + H+ + Oxalosuccinate  (cytosol)
   Genes: O3K_14880
   KEGG R01899

11. oxalosuccinate carboxy-lyase (2-oxoglutarate-forming), EC 1.1.1.42, 4.1.1.-
   H+ + Oxalosuccinate -> CO2 + 2-Oxoglutarate  (cytosol)
   Genes: O3K_14880
   KEGG R00268

Genes: O3K_14880, O3K_18015, O3K_18010, O3K_02785, O3K_18000, O3K_18005, O3K_12175, O3K_23265, O3K_12180, O3K_20975, O3K_13960, O3K_18045